170187.11 (emmamglass/Bacterial_Pathogens_GENRE_Database): Riboflavin metabolism
Organism: Streptococcus pneumoniae TIGR4
10 reactions and 15 genes.
The model file names no subsystems; reactions are grouped by the subsystem or pathway that their identifiers have in BiGG, VMH, KEGG or MetaCyc, so a group may be only a fragment of its pathway.
Identifiers like spn:SP_0286 are KEGG genes, often of other species, which seem to stand in for this genome's matching genes.

1. 5-amino-6-(5-phosphoribitylamino)uracil phosphatase (rxn31834_c), EC 3.1.3.-, 3.1.3.104
   5-Amino-6--5-phosphoribitylaminouracil + H2O → 4--1-D-Ribitylamino-5-aminouracil + Phosphate  (cytosol)
   Genes: spn:SP_0286 or ege:EM595_1046 or bay:RBAM_004270 or erm:EYR00_04730 or vhl:BME96_13595 or ssah:HSISS4_00894 or pnp:IJ22_02920 or bsn:BSn5_13635 or bmet:BMMGA3_09445

2. 5-amino-6-(D-ribitylamino)uracil butanedionetransferase (rxn32021_c), EC 2.5.1.78
   3-4-dihydroxy-2-butanone4-phosphate + 4--1-D-Ribitylamino-5-aminouracil → 6-7-Dimethyl-8--1-D-ribityllumazine + 2 H2O + Phosphate + H+  (cytosol)
   Genes: spn:SP_0175

3. 6,7-Dimethyl-8-(1-D-ribityl)lumazine:6,7-dimethyl-8-(1-D-ribityl) (rxn32591_c), EC 2.5.1.9
   H+ + 2 6-7-Dimethyl-8--1-D-ribityllumazine → Riboflavin + 4--1-D-Ribitylamino-5-aminouracil  (cytosol)
   Genes: spn:SP_0177

4. ATP:riboflavin 5'-phosphotransferase (rxn32424_c), EC 2.7.1.26
   Riboflavin + ATP ⇌ ADP + FMN  (cytosol)
   Genes: sbr:SY1_23010 or spn:SP_1110

5. ATP:FMN adenylyltransferase (rxn33129_c), EC 2.7.7.2
   ATP + FMN → FAD + PPi  (cytosol)
   Genes: sbr:SY1_23010 or spn:SP_1110

6. Fmn Hydrolase (rxn38689_c), EC 3.1.3.-, 3.1.3.102, 3.1.3.2
   H2O + FMN → Phosphate + H+ + Riboflavin  (cytosol)
   Genes: ege:EM595_1046 or erm:EYR00_04730 or ssah:HSISS4_00894

7. 3,4-Dihydroxy-2-butanone 4-phosphate synthase (rxn32814_c), EC 4.1.99.12
   D-Ribulose5-phosphate → Formate + H+ + 3-4-dihydroxy-2-butanone4-phosphate  (cytosol)
   Genes: spn:SP_0176

8. GTP 7,8-8,9-dihydrolase (diphosphate-forming) (rxn32287_c), EC 3.5.4.25
   3 H2O + GTP → 2,5-Diamino-6-(5'-phosphoribosylamino)-4-pyrimidineone + PPi + Formate + 3 H+  (cytosol)
   Genes: spn:SP_0176

9. 2,5-Diamino-6-hydroxy-4-(5-phosphoribosylamino)-pyrimidine 2-aminohydrolase (rxn32932_c), EC 3.5.4.26
   H2O + H+ + 2,5-Diamino-6-(5'-phosphoribosylamino)-4-pyrimidineone → 5-Amino-6--5-phosphoribosylaminouracil + NH3  (cytosol)
   Genes: spn:SP_0178

10. 5-Amino-6-(5-Phosphoribitylamino)Uracil:Nadp+ 1'-Oxidoreductase (rxn33143_c), EC 1.1.1.193
   NADP + 5-Amino-6--5-phosphoribitylaminouracil ⇌ NADPH + H+ + 5-Amino-6--5-phosphoribosylaminouracil  (cytosol)
   Genes: spn:SP_0178

Genes: spn:SP_0286, ege:EM595_1046, bay:RBAM_004270, erm:EYR00_04730, vhl:BME96_13595, ssah:HSISS4_00894, pnp:IJ22_02920, bsn:BSn5_13635, bmet:BMMGA3_09445, sbr:SY1_23010, spn:SP_1110, spn:SP_0175, spn:SP_0177, spn:SP_0176, spn:SP_0178